One subsystem of 38289.55 (emmamglass/PATHGENN), a genome-scale metabolic model of Corynebacterium jeikeium: 14 reactions and 15 genes.
The model file names no subsystems; reactions are grouped by the subsystem or pathway that their identifiers have in BiGG, VMH, KEGG or MetaCyc, so a group may be only a fragment of its pathway.
Identifiers like coa:DR71_1162 are KEGG genes, often of other species, which seem to stand in for this genome's matching genes.

- deoxyribose-5-phosphate ⇌ Acetaldehyde + Glyceraldehyde3-phosphate in the cytosol. 2-Deoxy-D-Ribose-5-Phosphate Acetaldehyde-Lyase (D-Glyceraldehyde-3-Phosphate-Forming) (EC 4.1.2.4), encoded by coa:DR71_1162.
- Sedoheptulose7-phosphate + Glyceraldehyde3-phosphate ⇌ D-fructose-6-phosphate + D-Erythrose4-phosphate in the cytosol. Transaldolase (EC 2.2.1.2), encoded by coa:DR71_4.
- D-Xylulose5-phosphate + D-Erythrose4-phosphate ⇌ Glyceraldehyde3-phosphate + 6-O-phosphonato-beta-D-fructofuranose in the cytosol. D-Fructose 6-phosphate:D-glyceraldehyde-3-phosphate glycolaldehyde transferase (EC 2.2.1.1), encoded by coa:DR71_5.
- D-Xylulose5-phosphate + alpha-D-Ribose 5-phosphate ⇌ Glyceraldehyde3-phosphate + Sedoheptulose7-phosphate in the cytosol. Transketolase (EC 2.2.1.1), encoded by coa:DR71_5.
- beta-D-Glucose 6-phosphate + NADP ⇌ 6-phospho-D-glucono-1-5-lactone + NADPH + H+ in the cytosol. 6-phosphoglucose dehydrogenase (EC 1.1.1.49), encoded by coa:DR71_2198.
- H2O + 6-phospho-D-glucono-1-5-lactone ⇌ H+ + 6-Phospho-D-gluconate in the cytosol. 6-Phosphogluconolactonase (EC 3.1.1.31), encoded by coa:DR71_2196.
- 6-Phospho-D-gluconate + NADP ⇌ NADPH + CO2 + D-Ribulose5-phosphate in the cytosol. Phosphogluconate Dehydrogenase (Decarboxylating) (EC 1.1.1.351, 1.1.1.44), encoded by coa:DR71_99.
- D-Ribulose5-phosphate ⇌ D-Xylulose5-phosphate in the cytosol. Erythrose-4-Phosphate Epimerase (EC 5.1.3.1), encoded by coa:DR71_2181.
- ribose-5-phosphate ⇌ D-Ribulose5-phosphate in the cytosol. 5-phosphoribose isomerase (EC 5.3.1.6), encoded by coa:DR71_1701.
- Ribose 1-phosphate ⇌ alpha-D-Ribose 5-phosphate in the cytosol. Phosphoglucomutase (EC 5.4.2.2, 5.4.2.7), encoded by coa:DR71_1637 or salx:SALLE_v1c03860.
- ATP + D-Ribose ⇌ ADP + H+ + ribose-5-phosphate in the cytosol. Ribokinase (EC 2.7.1.15), encoded by coa:DR71_644 or coa:DR71_387 or sera:Ser39006_001455.
- ATP + ribose-5-phosphate ⇌ AMP + H+ + PRPP in the cytosol. 5-phosphoribose pyrophosphorylase (EC 2.7.6.1), encoded by coa:DR71_526.
- ADP + H+ + deoxyribose-5-phosphate ⇌ Thyminose + ATP in the cytosol. Deoxyribokinase (EC 2.7.1.15), encoded by coa:DR71_644 or coa:DR71_387 or sera:Ser39006_001455.
- Glycerate + ATP ⇌ ADP + H+ + 2-Phospho-D-glycerate in the cytosol. ATP:(R)-glycerate 2-phosphotransferase (EC 2.7.1.-, 2.7.1.165, 2.7.1.31), encoded by caer:CSV91_07250.

Genes: coa:DR71_1162, coa:DR71_2181, coa:DR71_4, coa:DR71_526, coa:DR71_2198, coa:DR71_1637, salx:SALLE_v1c03860, coa:DR71_644, coa:DR71_387, sera:Ser39006_001455, caer:CSV91_07250, coa:DR71_5, coa:DR71_99, coa:DR71_1701, coa:DR71_2196

Subsystem: Pentose phosphate pathway